One subsystem of filtered-Reactions.tbl (DriesClose/Validation-PaRMMoSaHN), a genome-scale metabolic model of an organism or community that the file does not name: 3 reactions and 3 genes.

1. 3-oxoadipate:NAD+ oxidoreductase, EC 1.3.1.32
   H+ + NADH + Maleylacetate -> NAD + 3-Oxoadipate  (cytosol)
   Genes: EGBHEG_04120 or EGBHEG_26430 or EGBHEG_26450
   KEGG R02988; MetaNetX MNXR107871

2. 3-oxoadipate:NADP+ oxidoreductase, EC 1.3.1.32
   H+ + NADPH + Maleylacetate -> NADP + 3-Oxoadipate  (cytosol)
   Genes: EGBHEG_04120 or EGBHEG_26430 or EGBHEG_26450
   KEGG R02989; MetaNetX MNXR107872

3. maleylacetate reductase, EC 1.3.1.32
   H+ + NADH + 5-Methylmaleylacetate -> NAD + 2-Methyl-3-oxoadipate  (cytosol)
   Genes: EGBHEG_04120 or EGBHEG_26430 or EGBHEG_26450

Genes: EGBHEG_04120, EGBHEG_26430, EGBHEG_26450

Subsystem: gamma-resorcylate degradation I